Benzoate degradation in Acinetobacter baumannii NIPH 335
Subsystem of AGORA2 Acinetobacter baumannii NIPH 335, a genome-scale metabolic model of Acinetobacter baumannii NIPH 335, version 2.01. It holds 11 reactions and 14 genes.

1. 2-Oxo-2,5-dihydrofuran-5-acetate delta3-delat2-isomerase, EC 5.3.3.4
   Muconolactone <=> 5-Oxo-4,5-dihydrofuran-2-acetate  (cytosol)
   Genes: F920_RS12835

2. 3-oxoadipate enol-lactone hydrolase, EC 3.1.1.24
   5-Oxo-4,5-dihydrofuran-2-acetate + H2O => 3-Oxoadipate + H+  (cytosol)
   Genes: F920_RS12810 or F920_RS12630

3. protocatechuate 3,4-dioxygenase, EC 1.13.11.3
   Protocatechuate + O2 => 3-Carboxy-cis,cis-muconate + 2 H+  (cytosol)
   Genes: F920_RS12650 or F920_RS12645

4. 2-Carboxy-2,5-dihydro-5-oxofuran-2-acetate lyase (decyclizing), EC 5.5.1.2
   2-Carboxy-2,5-dihydro-5-oxofuran-2-acetate <=> 3-Carboxy-cis,cis-muconate + H+  (cytosol)
   Genes: F920_RS12625

5. 3-oxoadipyl-CoA thiolase, EC 2.3.1.174
   CoA + 3-Oxoadipyl-CoA => Acetyl-CoA + Succinyl-CoA  (cytosol)

6. benzoate 1,2-dioxygenase, EC 1.14.12.10
   benzoate + H+ + NADH + O2 => cis-1,2-dihydroxycyclohexa-3,5-diene-1-carboxylate + NAD+  (cytosol)
   Genes: F920_RS13375 or (F920_RS13370 or F920_RS12760)

7. 1,2-dihydrodihydroxybenzoate dehydrogenase, EC 1.3.1.25
   cis-1,2-dihydroxycyclohexa-3,5-diene-1-carboxylate + NAD+ => Catechol + CO2 + H+ + NADH  (cytosol)
   Genes: F920_RS16065

8. catechol 1,2-dioxygenase, EC 1.13.11.1
   Catechol + O2 => cis,cis-Muconate + H+  (cytosol)
   Genes: F920_RS12830

9. muconate cycloisomerase, EC 5.5.1.1
   cis,cis-Muconate + H+ <=> mucolactone  (cytosol)
   Genes: F920_RS12840

10. Benzoate 1,2-dioxygenase, NADP, EC 1.14.12.10
   benzoate + H+ + NADPH + O2 => cis-1,2-dihydroxycyclohexa-3,5-diene-1-carboxylate + NADP+  (cytosol)
   Genes: F920_RS13375 or (F920_RS13370 or F920_RS12760)

11. 4-carboxymuconolactone decarboxylase, EC 4.1.1.44
   2-Carboxy-2,5-dihydro-5-oxofuran-2-acetate + H+ => 5-Oxo-4,5-dihydrofuran-2-acetate + CO2  (cytosol)
   Genes: F920_RS12640 or F920_RS16835

Genes: F920_RS12835, F920_RS12650, F920_RS12645, F920_RS13375, F920_RS13370, F920_RS12760, F920_RS16065, F920_RS12830, F920_RS12640, F920_RS16835, F920_RS12840, F920_RS12810, F920_RS12630, F920_RS12625